Biotin metabolism in Mycobacterium abscessus 5S 0921
Subsystem of AGORA2 Mycobacterium abscessus 5S 0921, a genome-scale metabolic model of Mycobacterium abscessus 5S 0921, version 2.01. It holds 7 reactions and 5 genes.
Reactions are grouped by the subsystem they have in other AGORA2 strains.

reaction | equation | compartment | EC | gene rule | PMID
AOXSr: 8-amino-7-oxononanoate synthase | L-alanine + proton + Pimeloyl-CoA <-> 8-Amino-7-oxononanoate + Carbon dioxide + Coenzyme A | cytoplasm | 2.3.1.47 | - | -
AMAOTr: adenosylmethionine-8-amino-7-oxononanoate transaminase | 8-Amino-7-oxononanoate + S-Adenosyl-L-methionine <-> S-Adenosyl-4-methylthio-2-oxobutanoate + 7,8-Diaminononanoate | cytoplasm | 2.6.1.62 | 1001732.3.2262.peg | -
DBTS: dethiobiotin synthase | ATP + Carbon dioxide + 7,8-Diaminononanoate -> ADP + Dethiobiotin + 3 proton + hydrogenphosphate | cytoplasm | 6.3.3.3 | 1001732.3.2260.peg | -
BTS4: Biotin synthase | S-Adenosyl-L-methionine + Dethiobiotin + Sulfur -> Biotin + 5-Deoxyadenosine + proton + L-methionine | cytoplasm | 2.8.1.6 | 1001732.3.2258.peg | -
BSORx: Biotin sulfoxide reductase | d-biotin d-sulfoxide + proton + Nicotinamide adenine dinucleotide - reduced -> Biotin + Water + Nicotinamide adenine dinucleotide | cytoplasm | 1.-.-.- | HK06_RS10200 | -
BSORy: Biotin sulfoxide reductase | d-biotin d-sulfoxide + proton + Nicotinamide adenine dinucleotide phosphate - reduced -> Biotin + Water + Nicotinamide adenine dinucleotide phosphate | cytoplasm | 1.-.-.- | HK06_RS10200 | -
BTNCL: biotin-carboxyl-carrier-protein:carbon-dioxide ligase (ADP-forming) | Holocarboxylase (biotin covalent bound to Lys residue of apoC) + ATP + Bicarbonate <-> ADP + Carboxybiotin-carboxyl-carrier protein + proton + hydrogenphosphate | cytoplasm | 6.3.4.14 | HK06_RS06850 and unknown genes and HK06_RS06850 | -